blankName (saracardoso/Metabolic_Models): Carnitine shuttle (peroxisomal)
Organism: Homo sapiens
8 reactions and 7 genes.

- L-carnitine [cytosol] + malonyl-carnitin [peroxisome] → L-carnitine [peroxisome] + malonyl-carnitin [cytosol]. MAR03027, no gene assigned. PMID 14598172, 18406340, 6361812, 8132483, 1735445, 1988962, 2351134, 2355017, 7892212. Closed in the default model.
- L-carnitine [cytosol] + O-acetylcarnitine [peroxisome] ⇌ L-carnitine [peroxisome] + O-acetylcarnitine [cytosol]. MAR03029, encoded by CRAT. PMID 14598172, 1735445, 18406340, 1988962, 2351134, 2355017, 6361812, 7892212, 8132483.
- CoA + O-acetylcarnitine ⇌ acetyl-CoA + L-carnitine in the peroxisome. MAR03030 (EC 2.3.1.7), encoded by CRAT. PMID 2351134, 12562770, 14598172, 2351134, 6361812, 8132483.
- L-carnitine [cytosol] + O-propanoylcarnitine [peroxisome] ⇌ L-carnitine [peroxisome] + O-propanoylcarnitine [cytosol]. MAR03035, encoded by SLC25A20 or SLC25A29.
- CoA + O-propanoylcarnitine ⇌ L-carnitine + propanoyl-CoA in the peroxisome. MAR03037 (EC 2.3.1.137), encoded by CRAT. PMID 2351134, 12562770.
- CoA + malonyl-carnitin → L-carnitine + malonyl-CoA in the peroxisome. MAR03028 (EC 2.3.1.21), encoded by CPT1A or CPT1C or CPT1B. PMID 1735445, 1988962, 2355017, 6361812, 7892212. Closed in the default model.
- L-carnitine [cytosol] + L-octanoylcarnitine [peroxisome] → L-carnitine [peroxisome] + L-octanoylcarnitine [cytosol]. MAR03033, encoded by SLC25A20 or SLC25A29. PMID 14598172, 18406340, 6361812, 8132483, 1735445, 1988962, 2351134, 2355017, 7892212. Closed in the default model.
- CoA + L-octanoylcarnitine → L-carnitine + octanoyl-CoA in the peroxisome. MAR03034 (EC 2.3.1.137), encoded by CROT. PMID 1735445, 1988962, 2355017, 6361812, 7892212. Closed in the default model.

Genes: CPT1A, CPT1C, CPT1B, CRAT, SLC25A20, SLC25A29, CROT